A KEGG organism pathway
Organism: Rhizobium etli CFN 42 (Prokaryotes > Bacteria > Alphaproteobacteria > Rhizobium)
Derived from the reference map by orthology, which does not show that the pathway is active here.

## Reaction sequence 1
Step 1: Pyruvate + Thiamin diphosphate => 2-(alpha-Hydroxyethyl)thiamine diphosphate. Pyruvate + Thiamin diphosphate <=> 2-(alpha-Hydroxyethyl)thiamine diphosphate + CO2 (R00014, EC 1.2.4.1). Catalysed by pyruvate dehydrogenase E1 component subunit alpha: pdhA1 (RHE_CH01933); pyruvate dehydrogenase E1 component subunit beta: pdhA2 (RHE_CH01934).
Step 2: 2-(alpha-Hydroxyethyl)thiamine diphosphate + Enzyme N6-(lipoyl)lysine <=> [Dihydrolipoyllysine-residue acetyltransferase] S-acetyldihydrolipoyllysine + Thiamin diphosphate (R03270, EC 1.2.4.1). Catalysed by pyruvate dehydrogenase E1 component subunit alpha: pdhA1; pyruvate dehydrogenase E1 component subunit beta: pdhA2.
Step 3: [Dihydrolipoyllysine-residue acetyltransferase] S-acetyldihydrolipoyllysine <=> Acetyl-CoA + Enzyme N6-(dihydrolipoyl)lysine. Acetyl-CoA + Enzyme N6-(dihydrolipoyl)lysine <=> CoA + [Dihydrolipoyllysine-residue acetyltransferase] S-acetyldihydrolipoyllysine (R02569, EC 2.3.1.12). Catalysed by pyruvate dehydrogenase E2 component (dihydrolipoyllysine-residue acetyltransferase): pdhB (RHE_CH01935).
  Alternative to steps 1-3: Pyruvate => Acetyl-CoA. Pyruvate + CoA + NAD+ <=> Acetyl-CoA + CO2 + NADH + H+ (R00209, EC 1.2.1.104). Catalysed by pyruvate dehydrogenase E1 component subunit alpha: pdhA1; pyruvate dehydrogenase E1 component subunit beta: pdhA2; dihydrolipoyl dehydrogenase: lpdAch1 (RHE_CH01938), lpdAch2 (RHE_CH03882), lpdAc (RHE_PC00073); pyruvate dehydrogenase E2 component (dihydrolipoyllysine-residue acetyltransferase): pdhB.
Step 4: Enzyme N6-(dihydrolipoyl)lysine <=> Enzyme N6-(lipoyl)lysine. Enzyme N6-(dihydrolipoyl)lysine + NAD+ <=> Enzyme N6-(lipoyl)lysine + NADH + H+ (R07618, EC 1.8.1.4). Catalysed by dihydrolipoyl dehydrogenase: lpdAch1, lpdAch2, lpdAc.

## Reaction sequence 2
Step 1: (S)-Malate <=> Pyruvate + CO2. (S)-Malate + NADP+ <=> Pyruvate + CO2 + NADPH + H+ (R00216, EC 1.1.1.40). Catalysed by malate dehydrogenase (oxaloacetate-decarboxylating)(NADP+): tme (RHE_CH00389), dme (RHE_CH02355).
Step 2: Pyruvate <=> Phosphoenolpyruvate. ATP + Pyruvate + Orthophosphate <=> AMP + Phosphoenolpyruvate + Diphosphate (R00206, EC 2.7.9.1). Catalysed by pyruvate, orthophosphate dikinase: ppdK (RHE_CH01003).

## Further reactions
  Acetyl phosphate <=> Acetate. ATP + Acetate <=> ADP + Acetyl phosphate (R00315, EC 2.7.2.1). Catalysed by acetate kinase: ackA (RHE_CH03441).
  Oxaloacetate <=> (S)-Malate. (S)-Malate + NAD+ <=> Oxaloacetate + NADH + H+ (R00342, EC 1.1.1.37). Catalysed by malate dehydrogenase: mdh (RHE_CH03891).
  Phosphoenolpyruvate => Pyruvate. ATP + Pyruvate <=> ADP + Phosphoenolpyruvate (R00200, EC 2.7.1.40). Catalysed by pyruvate kinase: pykA (RHE_CH03542).
  Acetyl phosphate => Acetate. Acetyl phosphate + H2O <=> Acetate + Orthophosphate (R00317, EC 3.6.1.7). Catalysed by acylphosphatase: RHE_CH02378.
  Acetate <=> Acetyl adenylate. ATP + Acetate <=> Diphosphate + Acetyl adenylate (R00316, EC 6.2.1.1). Catalysed by acetyl-CoA synthetase: RHE_CH03773, acsA2 (RHE_CH04112).
  Acetyl adenylate <=> Acetyl-CoA. Acetyl adenylate + CoA <=> AMP + Acetyl-CoA (R00236, EC 6.2.1.1). Catalysed by acetyl-CoA synthetase: RHE_CH03773, acsA2.
  Acetyl-CoA => Acetoacetyl-CoA. 2 Acetyl-CoA <=> CoA + Acetoacetyl-CoA (R00238, EC 2.3.1.9). Catalysed by acetyl-CoA C-acetyltransferase: fadA (RHE_CH00558), phbAch (RHE_CH04018), RHE_PC00068, phbAf (RHE_PF00014).
  Acetyl-CoA => (S)-Malate. (S)-Malate + CoA <=> Acetyl-CoA + H2O + Glyoxylate (R00472, EC 2.3.3.9). Catalysed by malate synthase: glcB (RHE_CH00052).
  Pyruvate => Oxaloacetate. ATP + Pyruvate + HCO3- <=> ADP + Orthophosphate + Oxaloacetate (R00344, EC 6.4.1.1). Catalysed by pyruvate carboxylase: pyc (RHE_CH04002).
  Acetyl-CoA => Malonyl-CoA. ATP + Acetyl-CoA + HCO3- <=> ADP + Orthophosphate + Malonyl-CoA (R00742, EC 6.4.1.2). Catalysed by acetyl-CoA carboxylase, biotin carboxylase subunit: accCch (RHE_CH01869), accCc (RHE_PC00191); acetyl-CoA carboxylase carboxyl transferase subunit alpha: accA (RHE_CH03828); acetyl-CoA carboxylase carboxyl transferase subunit beta: accD (RHE_CH00023); acetyl-CoA carboxylase biotin carboxyl carrier protein: accBch (RHE_CH01870), accBc (RHE_PC00192).
  Acetyl-CoA <=> Acetate. Acetyl-CoA + Propanoate <=> Acetate + Propanoyl-CoA (R00928, EC 2.8.3.1). Catalysed by propionate CoA-transferase: RHE_CH01720.
  Acetyl-CoA => alpha-Isopropylmalate. alpha-Isopropylmalate + CoA <=> Acetyl-CoA + 3-Methyl-2-oxobutanoic acid + H2O (R01213, EC 2.3.3.13). Catalysed by 2-isopropylmalate synthase: leuA2 (RHE_CH03067), leuA1 (RHE_CH01419).
  (R)-Lactate => Pyruvate. (R)-Lactate + 2 Ferricytochrome c <=> Pyruvate + 2 Ferrocytochrome c + 2 H+ (R00197, EC 1.1.2.4). Catalysed by D-lactate dehydrogenase (cytochrome): dld (RHE_CH02804).
  Oxaloacetate <=> Phosphoenolpyruvate. ATP + Oxaloacetate <=> ADP + Phosphoenolpyruvate + CO2 (R00341, EC 4.1.1.49). Catalysed by phosphoenolpyruvate carboxykinase (ATP): pckA (RHE_CH00037).
  Phosphoenolpyruvate => Pyruvate. Nucleoside triphosphate + Pyruvate <=> NDP + Phosphoenolpyruvate (R02320, EC 2.7.1.40). Catalysed by pyruvate kinase: pykA.
  (S)-Malate <=> Fumarate. (S)-Malate <=> Fumarate + H2O (R01082, EC 4.2.1.2). Catalysed by fumarate hydratase, class I: fumB (RHE_CH02385); fumarate hydratase, class II: fumC (RHE_CH02383).
  (S)-Lactate => Pyruvate. (S)-Lactate + 2 Ferricytochrome c <=> Pyruvate + 2 Ferrocytochrome c + 2 H+ (R00196, EC 1.1.2.3). Catalysed by L-lactate dehydrogenase (cytochrome): lldD2 (RHE_CH01847), lldD1 (RHE_CH00425), lldD3 (RHE_CH03131).
  Ethanol <=> Acetaldehyde. Ethanol + NADP+ <=> Acetaldehyde + NADPH + H+ (R00746, EC 1.1.1.2). Catalysed by alcohol dehydrogenase (NADP+): adh (RHE_CH02758).
  Acetaldehyde <=> Acetate. Acetaldehyde + NAD+ + H2O <=> Acetate + NADH + H+ (R00710, EC 1.2.1.3). Catalysed by aldehyde dehydrogenase (NAD+): RHE_PF00338, RHE_PF00359.
  Acetaldehyde <=> Acetate. Acetaldehyde + NADP+ + H2O <=> Acetate + NADPH + H+ (R00711, EC 1.2.1.-). Catalysed by aldehyde dehydrogenase: RHE_CH03723.
  Ethanol <=> Acetaldehyde. Ethanol + NAD+ <=> Acetaldehyde + NADH + H+ (R00754, EC 1.1.1.1). Catalysed by alcohol dehydrogenase: RHE_CH02884, RHE_CH01189, RHE_CH02474, RHE_CH00460, RHE_PD00107, RHE_PF00203; S-(hydroxymethyl)glutathione dehydrogenase / alcohol dehydrogenase: RHE_PD00107, adhCf (RHE_PF00402), adhCch (RHE_CH02227); alcohol dehydrogenase, propanol-preferring: adhA2 (RHE_PC00106), adhA1 (RHE_PC00105).
  (R)-S-Lactoylglutathione => (R)-Lactate. (R)-S-Lactoylglutathione + H2O <=> Glutathione + (R)-Lactate (R01736, EC 3.1.2.6). Catalysed by hydroxyacylglutathione hydrolase: gloB (RHE_CH03812), RHE_CH03013.
  (R)-Lactaldehyde <=> Methylglyoxal. (R)-Lactaldehyde + NAD+ <=> Methylglyoxal + NADH + H+ (R02527, EC 1.1.1.79). Catalysed by glyoxylate/hydroxypyruvate reductase: RHE_PF00336, RHE_CH00179.
  (R)-S-Lactoylglutathione <=> Methylglyoxal. (R)-S-Lactoylglutathione <=> Glutathione + Methylglyoxal (R02530, EC 4.4.1.5). Catalysed by lactoylglutathione lyase: lguL (RHE_CH00481), gloA (RHE_CH01884).

The pathway described above: Pyruvate metabolism - Rhizobium etli CFN 42
KEGG pathway ret00620
Class: Metabolism > Carbohydrate metabolism

## Modules complete in this genome
  Pyruvate oxidation, pyruvate => acetyl-CoA (M00307)
  CAM (Crassulacean acid metabolism), light (M00169)
